BO (cumbof/muODE): fatty acid salvage
Organism: an organism or community that the file does not name
33 reactions and 4 genes.

1. Butanoate:CoA ligase (AMP-forming) (rxn00873_c0), EC 6.2.1.2, 6.2.1.3
   ATP + CoA + Butyrate → H+ + AMP + PPi + Butyryl-CoA  (cytosol)
   Genes: CP012938_1_2187 or CP012938_1_2779 or CP012938_1_3602 or CP012938_1_3805

2. Palmitate:CoA ligase (AMP-forming) (rxn00947_c0), EC 6.2.1.2, 6.2.1.3
   ATP + CoA + Palmitate → H+ + AMP + PPi + Palmitoyl-CoA  (cytosol)
   Genes: CP012938_1_2187 or CP012938_1_2779 or CP012938_1_3602 or CP012938_1_3805

3. FACOAL140(ISO) (rxn05247_c0), EC 6.2.1.2, 6.2.1.3
   ATP + CoA + fa1 → AMP + PPi + fa1coa  (cytosol)
   Genes: CP012938_1_2187 or CP012938_1_2779 or CP012938_1_3602 or CP012938_1_3805

4. FACOAL150(anteiso) (rxn05248_c0), EC 6.2.1.2, 6.2.1.3
   ATP + CoA + fa4 → AMP + PPi + fa4coa  (cytosol)
   Genes: CP012938_1_2187 or CP012938_1_2779 or CP012938_1_3602 or CP012938_1_3805

5. FACOAL150(ISO) (rxn05249_c0), EC 6.2.1.2, 6.2.1.3
   ATP + CoA + fa3 → AMP + PPi + fa3coa  (cytosol)
   Genes: CP012938_1_2187 or CP012938_1_2779 or CP012938_1_3602 or CP012938_1_3805

6. FACOAL160(ISO) (rxn05250_c0), EC 6.2.1.2, 6.2.1.3
   ATP + CoA + fa6 → AMP + PPi + fa6coa  (cytosol)
   Genes: CP012938_1_2187 or CP012938_1_2779 or CP012938_1_3602 or CP012938_1_3805

7. FACOAL170(anteiso) (rxn05251_c0), EC 6.2.1.2, 6.2.1.3
   ATP + CoA + fa12 → AMP + PPi + fa12coa  (cytosol)
   Genes: CP012938_1_2187 or CP012938_1_2779 or CP012938_1_3602 or CP012938_1_3805

8. FACOAL170(ISO) (rxn05252_c0), EC 6.2.1.2, 6.2.1.3
   ATP + CoA + fa11 → AMP + PPi + fa11coa  (cytosol)
   Genes: CP012938_1_2187 or CP012938_1_2779 or CP012938_1_3602 or CP012938_1_3805

9. acyl-coenzyme A ligase (rxn05736_c0), EC 6.2.1.2, 6.2.1.3
   ATP + CoA + Myristic acid → H+ + AMP + PPi + Myristoyl-CoA  (cytosol)
   Genes: CP012938_1_2187 or CP012938_1_2779 or CP012938_1_3602 or CP012938_1_3805

10. fatty-acid-CoA ligase (decanoate transport via vectoral Co-A coupling) (rxn08448_c0), EC 6.2.1.2, 6.2.1.3
   ATP [cytosol] + CoA [cytosol] + H+ [extracellular space] + Decanoate [extracellular space] → 2 H+ [cytosol] + AMP [cytosol] + PPi [cytosol] + Decanoyl-CoA [cytosol]
   Genes: CP012938_1_2187 or CP012938_1_2779 or CP012938_1_3602 or CP012938_1_3805

11. fatty-acid-CoA ligase (dodecanoate transport via vectoral Co-A coupling) (rxn08449_c0), EC 6.2.1.2, 6.2.1.3
   ATP [cytosol] + CoA [cytosol] + H+ [extracellular space] + ddca [extracellular space] → 2 H+ [cytosol] + AMP [cytosol] + PPi [cytosol] + Lauroyl-CoA [cytosol]
   Genes: CP012938_1_2187 or CP012938_1_2779 or CP012938_1_3602 or CP012938_1_3805

12. fatty-acid-CoA ligase (tetradecanoate transport via vectoral Co-A coupling) (rxn08450_c0), EC 6.2.1.2, 6.2.1.3
   ATP [cytosol] + CoA [cytosol] + H+ [extracellular space] + Myristic acid [extracellular space] → 2 H+ [cytosol] + AMP [cytosol] + PPi [cytosol] + Myristoyl-CoA [cytosol]
   Genes: CP012938_1_2187 or CP012938_1_2779 or CP012938_1_3602 or CP012938_1_3805

13. fatty-acid-CoA ligase (tetradecenoate transport via vectoral Co-A coupling) (rxn08451_c0), EC 6.2.1.2, 6.2.1.3
   ATP [cytosol] + CoA [cytosol] + H+ [extracellular space] + tetradecenoate [extracellular space] → H+ [cytosol] + AMP [cytosol] + PPi [cytosol] + Tetradecenoyl-CoA [cytosol]
   Genes: CP012938_1_2187 or CP012938_1_2779 or CP012938_1_3602 or CP012938_1_3805

14. fatty-acid-CoA ligase (hexadecanoate transport via vectoral Co-A coupling) (rxn08452_c0), EC 6.2.1.2, 6.2.1.3
   ATP [cytosol] + CoA [cytosol] + H+ [extracellular space] + Palmitate [extracellular space] → 2 H+ [cytosol] + AMP [cytosol] + PPi [cytosol] + Palmitoyl-CoA [cytosol]
   Genes: CP012938_1_2187 or CP012938_1_2779 or CP012938_1_3602 or CP012938_1_3805

15. fatty-acid-CoA ligase (hexadecenoate transport via vectoral Co-A coupling) (rxn08453_c0), EC 6.2.1.2, 6.2.1.3
   ATP [cytosol] + CoA [cytosol] + H+ [extracellular space] + hexadecenoate [extracellular space] → H+ [cytosol] + AMP [cytosol] + PPi [cytosol] + Hexadecenoyl-CoA [cytosol]
   Genes: CP012938_1_2187 or CP012938_1_2779 or CP012938_1_3602 or CP012938_1_3805

16. fatty-acid-CoA ligase (octadecanoate transport via vectoral Co-A coupling) (rxn08454_c0), EC 6.2.1.2, 6.2.1.3
   ATP [cytosol] + CoA [cytosol] + H+ [extracellular space] + ocdca [extracellular space] → 2 H+ [cytosol] + AMP [cytosol] + PPi [cytosol] + strcoa [cytosol]
   Genes: CP012938_1_2187 or CP012938_1_2779 or CP012938_1_3602 or CP012938_1_3805

17. fatty-acid-CoA ligase (octadecenoate transport via vectoral Co-A coupling) (rxn08455_c0), EC 6.2.1.2, 6.2.1.3
   ATP [cytosol] + CoA [cytosol] + H+ [extracellular space] + octadecenoate [extracellular space] → H+ [cytosol] + AMP [cytosol] + PPi [cytosol] + Octadecenoyl-CoA [cytosol]
   Genes: CP012938_1_2187 or CP012938_1_2779 or CP012938_1_3602 or CP012938_1_3805

18. fatty-acid-CoA ligase (hexanoate transport via vectoral Co-A coupling) (rxn08456_c0), EC 6.2.1.2, 6.2.1.3
   ATP [cytosol] + CoA [cytosol] + H+ [extracellular space] + Hexanoate [extracellular space] → 2 H+ [cytosol] + AMP [cytosol] + PPi [cytosol] + Hexanoyl-CoA [cytosol]
   Genes: CP012938_1_2187 or CP012938_1_2779 or CP012938_1_3602 or CP012938_1_3805

19. fatty-acid-CoA ligase (octanoate transport via vectoral Co-A coupling) (rxn08457_c0), EC 6.2.1.2, 6.2.1.3
   ATP [cytosol] + CoA [cytosol] + H+ [extracellular space] + octanoate [extracellular space] → 2 H+ [cytosol] + AMP [cytosol] + PPi [cytosol] + Octanoyl-CoA [cytosol]
   Genes: CP012938_1_2187 or CP012938_1_2779 or CP012938_1_3602 or CP012938_1_3805

20. octanoyl-CoA ligase (rxn09444_c0), EC 6.2.1.2, 6.2.1.3
   ATP + CoA + octanoate → H+ + AMP + PPi + Octanoyl-CoA  (cytosol)
   Genes: CP012938_1_2187 or CP012938_1_2779 or CP012938_1_3602 or CP012938_1_3805

21. fatty-acid--CoA ligase (octadecynoate) (rxn09447_c0), EC 6.2.1.2, 6.2.1.3
   ATP + CoA + octadecynoate → AMP + PPi + Octadecynoyl-CoA  (cytosol)
   Genes: CP012938_1_2187 or CP012938_1_2779 or CP012938_1_3602 or CP012938_1_3805

22. acyl-coenzyme A ligase (rxn09449_c0), EC 6.2.1.2, 6.2.1.3
   ATP + CoA + ocdca → H+ + AMP + PPi + strcoa  (cytosol)
   Genes: CP012938_1_2187 or CP012938_1_2779 or CP012938_1_3602 or CP012938_1_3805

23. acyl-coenzyme A ligase (rxn09452_c0), EC 6.2.1.2, 6.2.1.3
   ATP + CoA + ddca → H+ + AMP + PPi + Lauroyl-CoA  (cytosol)
   Genes: CP012938_1_2187 or CP012938_1_2779 or CP012938_1_3602 or CP012938_1_3805

24. fatty-acid--CoA ligase (decanoate), peroxisomal (rxn09453_c0), EC 6.2.1.2, 6.2.1.3
   ATP + CoA + Decanoate → H+ + AMP + PPi + Decanoyl-CoA  (cytosol)
   Genes: CP012938_1_2187 or CP012938_1_2779 or CP012938_1_3602 or CP012938_1_3805

25. fatty-acid--CoA ligase (Iso-C16:1) (rxn10019_c0), EC 6.2.1.2, 6.2.1.3
   ATP + CoA + Fatty acid (Iso-C16:1) ⇌ H+ + AMP + PPi + Iso-C16:1 CoA  (cytosol)
   Genes: CP012938_1_2187 or CP012938_1_2779 or CP012938_1_3602 or CP012938_1_3805

26. fatty-acid--CoA ligase (anteiso-C17:1) (rxn10020_c0), EC 6.2.1.2, 6.2.1.3
   ATP + CoA + Fatty acid (Anteiso-C17:1) ⇌ H+ + AMP + PPi + Anteiso-C17:1 CoA  (cytosol)
   Genes: CP012938_1_2187 or CP012938_1_2779 or CP012938_1_3602 or CP012938_1_3805

27. fatty-acid--CoA ligase (Iso-C17:1) (rxn10021_c0), EC 6.2.1.2, 6.2.1.3
   ATP + CoA + Fatty acid (Iso-C17:1) ⇌ H+ + AMP + PPi + Iso-C17:1 CoA  (cytosol)
   Genes: CP012938_1_2187 or CP012938_1_2779 or CP012938_1_3602 or CP012938_1_3805

28. fatty-acid--CoA ligase (Iso-C14:0) (rxn10404_c0), EC 6.2.1.2, 6.2.1.3
   ATP + CoA + fa1 → AMP + PPi + Iso-C14:0 CoA  (cytosol)
   Genes: CP012938_1_2187 or CP012938_1_2779 or CP012938_1_3602 or CP012938_1_3805

29. fatty-acid--CoA ligase (anteiso-C15:0) (rxn10405_c0), EC 6.2.1.2, 6.2.1.3
   ATP + CoA + fa4 → AMP + PPi + Anteiso-C15:0 CoA  (cytosol)
   Genes: CP012938_1_2187 or CP012938_1_2779 or CP012938_1_3602 or CP012938_1_3805

30. fatty-acid--CoA ligase (Iso-C15:0) (rxn10406_c0), EC 6.2.1.2, 6.2.1.3
   ATP + CoA + fa3 → AMP + PPi + Iso-C15:0 CoA  (cytosol)
   Genes: CP012938_1_2187 or CP012938_1_2779 or CP012938_1_3602 or CP012938_1_3805

31. fatty-acid--CoA ligase (Iso-C16:0) (rxn10407_c0), EC 6.2.1.2, 6.2.1.3
   ATP + CoA + fa6 → AMP + PPi + Iso-C16:0 CoA  (cytosol)
   Genes: CP012938_1_2187 or CP012938_1_2779 or CP012938_1_3602 or CP012938_1_3805

32. fatty-acid--CoA ligase (Iso-C17:0) (rxn10409_c0), EC 6.2.1.2, 6.2.1.3
   ATP + CoA + fa11 → AMP + PPi + Iso-C17:0 CoA  (cytosol)
   Genes: CP012938_1_2187 or CP012938_1_2779 or CP012938_1_3602 or CP012938_1_3805

33. acyl coa transferase (c18:1(c9)) (rxn12282_c0), EC 6.2.1.2, 6.2.1.3
   ATP + CoA + Oleate → H+ + AMP + PPi + cis-octadec-9-enoyl-coa  (cytosol)
   Genes: CP012938_1_2187 or CP012938_1_2779 or CP012938_1_3602 or CP012938_1_3805